Nitrogen metabolism - Pseudomonas brassicacearum DF41
KEGG pathway pbc00910
Organism: Pseudomonas brassicacearum DF41 (Prokaryotes > Bacteria > other Gammaproteobacteria > Pseudomonas)
Projected from a reference pathway through KEGG orthologs, so not all of it need apply to this organism.
Class: Metabolism > Energy metabolism

Denitrification, nitrate => nitrogen (module M00529, complete in this genome)
1. Nitrate <=> Nitrite. Nitrite + Acceptor + H2O <=> Nitrate + Reduced acceptor (R00798, EC 1.7.99.-). Catalysed by nitrate reductase / nitrite oxidoreductase, alpha subunit: narZ (CD58_13170); nitrate reductase / nitrite oxidoreductase, beta subunit: narH (CD58_13175); assimilatory nitrate reductase catalytic subunit: CD58_09340; nitrate reductase gamma subunit: CD58_13185; nitrate reductase (cytochrome): CD58_18620; nitrate reductase (cytochrome), electron transfer subunit: CD58_18625.
- Alternative to step 1: Nitrate => Nitrite. 2 Ferrocytochrome + Nitrate <=> 2 Ferricytochrome + Nitrite + H2O (R03071, EC 1.9.6.1). Catalysed by nitrate reductase (cytochrome): CD58_18620.
2. Nitrite => Nitric oxide. Nitric oxide + H2O + Ferricytochrome c <=> Nitrite + Ferrocytochrome c + H+ (R00783, EC 1.7.2.1). Catalysed by nitrite reductase (NO-forming) / hydroxylamine reductase: CD58_13035. Alternatively: Nitric oxide + H2O + Oxidized azurin <=> Nitrite + Reduced azurin + H+ (R00785, EC 1.7.2.1). Catalysed by nitrite reductase (NO-forming) / hydroxylamine reductase: CD58_13035.
3. Nitric oxide => Nitrous oxide. 2 Nitric oxide + 2 Ferrocytochrome c + 2 H+ <=> Nitrous oxide + 2 Ferricytochrome c + H2O (R00294, EC 1.7.2.5). Catalysed by nitric oxide reductase subunit C: CD58_13060, CD58_18570; nitric oxide reductase subunit B: CD58_13065, CD58_18575.
4. Nitrous oxide => Nitrogen. Nitrogen + 2 Ferricytochrome c + H2O <=> Nitrous oxide + 2 Ferrocytochrome c + 2 H+ (R02804, EC 1.7.2.4). Catalysed by nitrous-oxide reductase: CD58_15005, CD58_15790, CD58_18545.

Dissimilatory nitrate reduction, nitrate => ammonia (module M00530, complete in this genome)
1. Nitrate => Nitrite. Reaction R00798 (narZ, narH, CD58_09340, CD58_13185, CD58_18620, CD58_18625), as in step 1 of module M00529. Alternatively: Nitrate + Hydroquinone <=> Nitrite + Quinone + H2O (R09497, EC 1.7.5.1). Catalysed by nitrate reductase / nitrite oxidoreductase, alpha subunit: narZ; nitrate reductase / nitrite oxidoreductase, beta subunit: narH; nitrate reductase gamma subunit: CD58_13185. Alternatively: Reaction R03071 (CD58_18620), as in the alternative to step 1 of module M00529.
2. Nitrite => Ammonia. Ammonia + 3 NAD+ + 2 H2O <=> Nitrite + 3 NADH + 3 H+ (R00787, EC 1.7.1.15, 1.7.1.4). Catalysed by nitrite reductase (NADH) large subunit: CD58_14385; nitrite reductase (NADH) small subunit: CD58_14390; nitrite reductase [NAD(P)H] small subunit: CD58_09345; nitrite reductase [NAD(P)H] large subunit: CD58_09350.

Further reactions
- Nitrite => Ammonia. Ammonia + 3 NADP+ + 2 H2O <=> Nitrite + 3 NADPH + 3 H+ (R00789, EC 1.7.1.4). Catalysed by nitrite reductase [NAD(P)H] small subunit: CD58_09345; nitrite reductase [NAD(P)H] large subunit: CD58_09350.
- Carbamoyl phosphate => Carbamate. ATP + Carbamate <=> ADP + Carbamoyl phosphate (R01395, EC 2.7.2.2). Catalysed by carbamate kinase: CD58_06760.
- Ammonia => L-Glutamine. ATP + L-Glutamate + Ammonia <=> ADP + Orthophosphate + L-Glutamine (R00253, EC 6.3.1.2). Catalysed by glutamine synthetase: glnA (CD58_01755), CD58_07635, CD58_20150, CD58_22715, CD58_28235, CD58_28245.
- L-Glutamate <=> Ammonia. L-Glutamate + NAD+ + H2O <=> 2-Oxoglutarate + Ammonia + NADH + H+ (R00243, EC 1.4.1.2). Catalysed by glutamate dehydrogenase: CD58_12960.
- L-Glutamate <=> Ammonia. L-Glutamate + NADP+ + H2O <=> 2-Oxoglutarate + Ammonia + NADPH + H+ (R00248, EC 1.4.1.13). Catalysed by glutamate synthase (NADPH) large chain: gltB (CD58_02135); glutamate synthase (NADPH) small chain: CD58_02140.
- L-Glutamine => L-Glutamate. 2 L-Glutamate + NADP+ <=> L-Glutamine + 2-Oxoglutarate + NADPH + H+ (R00114, EC 1.4.1.13). Catalysed by glutamate synthase (NADPH) large chain: gltB; glutamate synthase (NADPH) small chain: CD58_02140.
- CO2 => HCO3-. HCO3- + H+ <=> CO2 + H2O (R10092, EC 4.2.1.1). Catalysed by carbonic anhydrase: CD58_00550, CD58_24995.
- Hydroxylamine => Ammonia. Ammonia + NAD+ + H2O <=> Hydroxylamine + NADH + H+ (R00143, EC 1.7.99.1). Catalysed by nitrite reductase (NO-forming) / hydroxylamine reductase: CD58_13035.
- 2-Nitropropane => Nitrite. Ethylnitronate + Oxygen + Reduced FMN <=> Acetaldehyde + Nitrite + FMN + H2O (R00025, EC 1.13.12.16). Catalysed by nitronate monooxygenase: CD58_11910, CD58_26835.
- Nitrile => Ammonia. Nitrile + 2 H2O <=> Carboxylate + Ammonia (R00540, EC 3.5.5.1). Catalysed by nitrilase: CD58_13470.

Other genes on the map
- CD58_09360: MFS transporter [K02575]
- CD58_13160: major facilitator transporter [K02575]
- CD58_13165: nitrate/nitrite transporter NarK [K02575]

Modules complete in this genome
- Denitrification, nitrate => nitrogen (M00529)
- Assimilatory nitrate reduction, nitrate => ammonia (M00531)
- Dissimilatory nitrate reduction, nitrate => ammonia (M00530)
